A KEGG organism pathway
Organism: Dickeya fangzhongdai ND14b (Prokaryotes > Bacteria > Enterobacteria > Dickeya)
Derived from the reference map by orthology, which does not show that the pathway is active here.

## Reaction sequence 1
(1) Sulfate => Adenylyl sulfate. ATP + Sulfate <=> Diphosphate + Adenylyl sulfate (R00529, EC 2.7.7.4). Catalysed by sulfate adenylyltransferase subunit 1: cysN (LH89_17160); sulfate adenylyltransferase subunit 2: LH89_17155.
(2) Adenylyl sulfate => 3'-Phosphoadenylyl sulfate. ATP + Adenylyl sulfate <=> ADP + 3'-Phosphoadenylyl sulfate (R00509, EC 2.7.1.25). Catalysed by adenylylsulfate kinase: LH89_17165.
(3) 3'-Phosphoadenylyl sulfate => Sulfite. Thioredoxin + 3'-Phosphoadenylyl sulfate <=> Thioredoxin disulfide + Sulfite + Adenosine 3',5'-bisphosphate (R02021, EC 1.8.4.8). Catalysed by phosphoadenosine phosphosulfate reductase: LH89_17140.
(4) Sulfite => Hydrogen sulfide. Hydrogen sulfide + 3 NADP+ + 3 H2O <=> Sulfite + 3 NADPH + 3 H+ (R00858, EC 1.8.1.2). Catalysed by sulfite reductase (NADPH) flavoprotein alpha-component: cysJ (LH89_17130); sulfite reductase (NADPH) hemoprotein beta-component: LH89_17135, LH89_20075.

## Further reactions
Hydrogen sulfide => L-Cysteine. O-Acetyl-L-serine + Hydrogen sulfide <=> L-Cysteine + Acetate (R00897, EC 2.5.1.47). Catalysed by cysteine synthase: LH89_06655, LH89_07965, LH89_12455.

This pathway is Sulfur cycle - Dickeya fangzhongdai ND14b.
KEGG pathway ced01320
Class: Pathway map

## Modules complete in this genome
Cysteine biosynthesis, serine => cysteine (M00021)
Assimilatory sulfate reduction, sulfate => H2S (M00176)
